Valine, leucine, and isoleucine metabolism in Cronobacter sakazakii SP291
Subsystem of AGORA2 Cronobacter sakazakii SP291, a genome-scale metabolic model of Cronobacter sakazakii SP291, version 2.01. It holds 35 reactions and 36 genes.

1. acyl-CoA dehydrogenase (Isobutiryl-CoA) (ACOADH2), EC 1.3.8.1
   2 isobutyryl-CoA(4-) + O2 → 2 2-Methylprop-2-enoyl-CoA + 2 H2O  (cytosol)
   Genes: CSSP291_RS14315

2. L-2-aminohexanedioate:L-cysteine:L-valine ligase (AMP-forming, valine-inverting) (AHCVL)
   L-2-aminoadipate(1-) + 3 ATP + L-cysteine + H2O + L-valine ⇌ 3 AMP + delta(L-2-Aminoadipyl)-L-cysteinyl-D-valine + 3 H+ + 3 Diphosphate  (cytosol)
   Genes: WP_004385632.1

3. (2S)-alpha-Leucine 2,3-aminomutase (ALAM)
   L-leucine ⇌ (3R)-beta-Leucine  (cytosol)
   Genes: CSSP291_RS04825

4. dihydroxy-acid dehydratase (2,3-dihydroxy-3-methylbutanoate) (DHAD1), EC 4.2.1.9
   (R)-2,3-Dihydroxy-3-methylbutanoate → 3-methyl-2-oxobutanoate + H2O  (cytosol)
   Genes: 956149.6.3486.peg

5. 3-methyl-2-oxobutanoate synthase (3MOBS), EC 2.3.3.13, 4.1.3.12
   3-Carboxy-3-hydroxy-4-methylpentanoate + CoA + H+ ⇌ 3-methyl-2-oxobutanoate + Acetyl-CoA + H2O  (cytosol)
   Genes: 956149.6.3001.peg

6. Valine Transaminase (VALTA), EC 2.6.1.42, 2.6.1.6
   2-Oxoglutarate + L-valine ⇌ 3-methyl-2-oxobutanoate + L-glutamate  (cytosol)
   Genes: 956149.6.3487_18.peg

7. Valine-pyruvate aminotransferase, reversible (VPAMTr), EC 2.6.1.66
   Pyruvate + L-valine ⇌ 3-methyl-2-oxobutanoate + L-alanine  (cytosol)
   Genes: 956149.6.3825.peg

8. Isoleucine Transaminase (ILETA), EC 2.6.1.42
   2-Oxoglutarate + L-isoleucine ⇌ 3-methyl-2-oxopentanoate + L-glutamate  (cytosol)
   Genes: 956149.6.3487_18.peg

9. 2-oxoisovalerate dehydrogenase (acylating; 3-methyl-2-oxopentanoate) (OIVD3), EC 1.2.1.25
   3-methyl-2-oxopentanoate + CoA + NAD+ → 2-methylbutanoyl-CoA(4-) + CO2 + NADH  (cytosol)

10. (S)-2-methylbutanoyl-CoA:oxygen 2,3-oxidoreductase (ACOAD20), EC 1.3.8.1
   2 2-methylbutanoyl-CoA(4-) + O2 → 2 2-methylcrotonoyl-CoA(4-) + 2 H2O  (cytosol)
   Genes: CSSP291_RS14315

11. Leucine Transaminase (LEUTA), EC 2.6.1.42, 2.6.1.6, 2.6.1.67
   2-Oxoglutarate + L-leucine ⇌ 4-methyl-2-oxopentanoate + L-glutamate  (cytosol)
   Genes: 956149.6.3487_18.peg

12. 2-oxoisovalerate dehydrogenase (acylating; 4-methyl-2-oxopentaoate) (OIVD1r), EC 1.2.1.25
   4-methyl-2-oxopentanoate + CoA + NAD+ ⇌ CO2 + Isovaleryl-CoA + NADH  (cytosol)

13. 3-Methylbutanoyl-CoA:(acceptor) 2,3-oxidoreductase (ACOAD8), EC 1.3.8.4
   FAD + Isovaleryl-CoA ⇌ 3-methylbut-2-enoyl-CoA(4-) + FADH2  (cytosol)
   Genes: WP_004385304.1

14. 3 hydroxyisobutyrate dehydrogenase (HIBD), EC 1.1.1.31
   3-hydroxy-2-methylpropanoate + NAD+ → 2-methyl-3-oxopropanoate + H+ + NADH  (cytosol)
   Genes: WP_071602609.1 or CSSP291_RS17160 or CSSP291_RS04510

15. methylmalonate-semialdehyde dehydrogenase (MMSAD1), EC 1.2.1.27
   2-methyl-3-oxopropanoate + CoA + NAD+ → CO2 + NADH + Propanoyl-CoA  (cytosol)
   Genes: CSSP291_RS14075

16. (2R,3S)-3-methylmalate:NAD+ oxidoreductase (IPMD2)
   D-erythro-3-Methylmalate + NAD+ → 2-Oxobutanoate + CO2 + NADH  (cytosol)
   Genes: 956149.6.3002.peg

17. (S)-2-Aceto-2-hydroxybutanoate pyruvate-lyase (carboxylating) (ACHBPL), EC 2.2.1.6
   2-Oxobutanoate + Hydroxy ethyl Thiamin diphosphate ⇌ (S)-2-Aceto-2-hydroxybutanoate + Thiamine diphosphate  (cytosol)
   Genes: 956149.6.2996_7.peg or 956149.6.2997_6.peg or 956149.6.3488_7.peg or 956149.6.3489_6.peg

18. (S)-2-Aceto-2-hydroxybutanoate isomerase (2AHBUTI), EC 1.1.1.86, 5.4.99.3
   (S)-2-Aceto-2-hydroxybutanoate ⇌ (R)-3-Hydroxy-3-methyl-2-oxopentanoate  (cytosol)
   Genes: (CSSP291_RS17485 or WP_015387085.1) or (WP_015387085.1 or CSSP291_RS17485)

19. (R)-2,3-Dihydroxy-3-methylpentanoate:NADP+ oxidoreductase (23DHMPO), EC 1.1.1.86
   (R)-2,3-Dihydroxy-3-methylpentanoate + NADP+ ⇌ (R)-3-Hydroxy-3-methyl-2-oxopentanoate + H+ + NADPH  (cytosol)
   Genes: (WP_015387085.1 or CSSP291_RS17485) or (CSSP291_RS17485 or WP_015387085.1)

20. ketol-acid reductoisomerase (2-Acetolactate) (KARA2), EC 1.1.1.86
   (S)-2-Aceto-2-hydroxybutanoate + H+ + NADPH ⇌ (R)-2,3-Dihydroxy-3-methylpentanoate + NADP+  (cytosol)
   Genes: 956149.6.3483.peg

21. Dihydroxy-acid dehydratase (2,3-dihydroxy-3-methylpentanoate) (DHAD2), EC 4.2.1.9
   (R)-2,3-Dihydroxy-3-methylpentanoate → 3-methyl-2-oxopentanoate + H2O  (cytosol)
   Genes: 956149.6.3486.peg

22. pyruvatethiamin diphosphate acetaldehydetransferase (ACLS_a), EC 2.2.1.6
   H+ + Pyruvate + Thiamine diphosphate → CO2 + Hydroxy ethyl Thiamin diphosphate  (cytosol)
   Genes: CSSP291_RS04185 or ((CSSP291_RS14975 or ilvN or CSSP291_RS17510) and (CSSP291_RS14980 or CSSP291_RS17515)) or CSSP291_RS04235 or CSSP291_RS14800 or alsS or CSSP291_RS04185

23. 2-Acetolactate pyruvate-lyase (carboxylating) (ACLS_b), EC 2.2.1.6
   (S)-2-Acetolactate + Thiamine diphosphate ⇌ Hydroxy ethyl Thiamin diphosphate + Pyruvate  (cytosol)
   Genes: 956149.6.2996_7.peg or 956149.6.2997_6.peg or 956149.6.3488_7.peg or 956149.6.3489_6.peg

24. acetolactate synthase (ACLS), EC 2.2.1.6
   H+ + 2 Pyruvate → (S)-2-Acetolactate + CO2  (cytosol)
   Genes: alsS

25. (S)-2-Acetolactate isomerase (ALACI), EC 5.4.99.3, 1.1.1.86
   (S)-2-Acetolactate ⇌ 2-Oxo-3-hydroxyisovalerate  (cytosol)
   Genes: 956149.6.3483.peg

26. ketol-acid reductoisomerase (2,3-dihydroxy-3-methylbutanoate) (KARA3), EC 1.1.1.86
   (R)-2,3-Dihydroxy-3-methylbutanoate + NADP+ ⇌ 2-Oxo-3-hydroxyisovalerate + H+ + NADPH  (cytosol)
   Genes: 956149.6.3483.peg

27. ketol-acid reductoisomerase (2,3-dihydroxy-3-methylbutanoate) (KARA1), EC 1.1.1.86
   (R)-2,3-Dihydroxy-3-methylbutanoate + NADP+ ⇌ (S)-2-Acetolactate + H+ + NADPH  (cytosol)
   Genes: 956149.6.3483.peg

28. Lipoamide synthase (LPAMS), EC 1.2.4.1
   S-Acetyldihydrolipoamide + Thiamine diphosphate → Hydroxy ethyl Thiamin diphosphate + lipoamide  (cytosol)
   Genes: CSSP291_RS14800

29. 3-isopropylmalate dehydrogenase (EC 1.1.1.85) (IPMDr)
   3-Carboxy-2-hydroxy-4-methylpentanoate + NAD+ ⇌ 3-Carboxy-4-methyl-2-oxopentanoate + H+ + NADH  (cytosol)
   Genes: 956149.6.3002.peg

30. 2-Oxo-4-methyl-3-carboxypentanoate decarboxylation (OMCDC), EC 1.1.1.85
   3-Carboxy-4-methyl-2-oxopentanoate + H+ → 4-methyl-2-oxopentanoate + CO2  (cytosol)

31. 3-isopropylmalate dehydratase (IPPMIa), EC 4.2.1.33
   3-Carboxy-2-hydroxy-4-methylpentanoate ⇌ 2-Isopropylmaleate + H2O  (cytosol)
   Genes: 956149.6.3003_15.peg or 956149.6.3004_16.peg

32. 2-isopropylmalate hydratase (IPPMIb), EC 4.2.1.33
   2-Isopropylmaleate + H2O ⇌ 3-Carboxy-3-hydroxy-4-methylpentanoate  (cytosol)
   Genes: 956149.6.3003_15.peg or 956149.6.3004_16.peg

33. 2-Methylacetyl-CoA thiolase (MACCOAT), EC 2.3.1.16
   2-methylacetoacetyl-CoA(4-) + CoA → Acetyl-CoA + Propanoyl-CoA  (cytosol)
   Genes: WP_004387039.1 or WP_004385505.1 or CSSP291_RS17165 or CSSP291_RS04505

34. (2R,3S)-2-methylmalyl-CoA hydro-lyase (2-methylfumaryl-CoA-forming) (MMCOAHL)
   L-erythro-3-Methylmalyl-CoA ⇌ H2O + H+ + Mesaconyl-CoA  (cytosol)
   Genes: CsakCS931_RS05125 or CSSP291_RS17160 or CSSP291_RS04510

35. methylmalonate-semialdehyde dehydrogenase (malonic semialdehyde) (MMSAD3), EC 1.2.1.27
   CoA + 3-oxopropanoate + NAD+ → Acetyl-CoA + CO2 + NADH  (cytosol)
   Genes: CSSP291_RS14075

Genes: WP_015387085.1, CSSP291_RS17485, 956149.6.3001.peg, 956149.6.2996_7.peg, 956149.6.2997_6.peg, 956149.6.3488_7.peg, 956149.6.3489_6.peg, alsS, CSSP291_RS04185, CSSP291_RS14975, ilvN, CSSP291_RS17510, CSSP291_RS14980, CSSP291_RS17515, CSSP291_RS04235, CSSP291_RS14800, CSSP291_RS14315, WP_004385304.1, WP_004385632.1, 956149.6.3483.peg, CSSP291_RS04825, 956149.6.3486.peg, WP_071602609.1, CSSP291_RS17160, CSSP291_RS04510, 956149.6.3487_18.peg, 956149.6.3002.peg, 956149.6.3003_15.peg, 956149.6.3004_16.peg, WP_004387039.1, WP_004385505.1, CSSP291_RS17165, CSSP291_RS04505, CsakCS931_RS05125, CSSP291_RS14075, 956149.6.3825.peg